A KEGG organism pathway
Organism: Candidate division SR1 bacterium RAAC1_SR1_1 (Prokaryotes > Bacteria > Bacteria incertae sedis > unclassified Absconditabacteria)
The steps and any description are KEGG's general ones. This genome's genes are matched to them by orthology.
Only part of this genome's gene assignments is listed here.

[Genes]
- P148_SR1C001G0161: hypothetical protein [K00962; EC 2.7.7.8]
- P148_SR1C001G0137: hypothetical protein [K01689; EC 4.2.1.11]

This pathway is RNA degradation - Candidate division SR1 bacterium RAAC1_SR1_1.
KEGG pathway srb03018
Class: Genetic Information Processing > Folding, sorting and degradation
